EMBL GEMs Actinomyces odontolyticus ATCC 17982: Fructose and mannose metabolism
Organism: Actinomyces odontolyticus ATCC 17982
3 reactions and 2 genes.
The model file names no subsystems; reactions are grouped by the subsystem or pathway that their identifiers have in BiGG, VMH, KEGG or MetaCyc, so a group may be only a fragment of its pathway.

1. D Fructose 1 phosphate D glyceraldehyde 3 phosphate lyase (FBA2), EC 4.1.2.13
   D-Fructose 1-phosphate <=> Dihydroxyacetone phosphate + D-Glyceraldehyde  (cytosol)
   Genes: WP_003792218.1

2. Mannose 1 phosphate guanylyltransferase (MAN1PT), EC 2.7.7.13
   GTP + H+ + D-Mannose 1-phosphate => GDP-D-mannose + Diphosphate  (cytosol)
   Genes: WP_003793346.1

3. L-rhamnose transport via proton symport (RMNt)
   H+ [extracellular space] + L-Rhamnose [extracellular space] => H+ [cytosol] + L-Rhamnose [cytosol]

Genes: WP_003792218.1, WP_003793346.1